Transport, mitochondrion to mitochondrial membrane in an organism or community that the file does not name
Subsystem of Genome-scale model of Yarrowia lipolytica (edkerk/YarrowiaLipolytica-GEM), a genome-scale metabolic model of an organism or community that the file does not name. It holds 6 reactions.

reaction | equation | compartment | EC | gene rule | PMID
H+ transport, mitochondrion-mitochondrial membrane | H+ [mitochondrion] ⇌ H+ [mitochondrial membrane] | several | - | - | -
glycerol 3-phosphate transport, mitochondrion-mitochondrial membrane | glycerol 3-phosphate [mitochondrion] ⇌ glycerol 3-phosphate [mitochondrial membrane] | several | - | - | -
CMP transport, mitochondrion-mitochondrial membrane | CMP [mitochondrion] ⇌ CMP [mitochondrial membrane] | several | - | - | -
CTP transport, mitochondrion-mitochondrial membrane | CTP [mitochondrion] ⇌ CTP [mitochondrial membrane] | several | - | - | -
phosphate transport, mitochondrion-mitochondrial membrane | phosphate [mitochondrion] ⇌ phosphate [mitochondrial membrane] | several | - | - | -
diphosphate transport, mitochondrion-mitochondrial membrane | diphosphate [mitochondrion] ⇌ diphosphate [mitochondrial membrane] | several | - | - | -